One subsystem of AGORA2 Clostridium sp M62 1, a genome-scale metabolic model of Clostridium sp M62 1, version 2.01: 9 reactions and 17 genes.

1. Alanine Racemase, EC 5.1.1.1
   L-alanine ⇌ D-alanine  (cytosol)
   Genes: 411486.3.2866.peg

2. D-alanine--D-alanine ligase (EC 6.3.2.4)
   2 D-alanine + ATP → ADP + D-Alanyl-D-alanine + proton + hydrogenphosphate  (cytosol)
   Genes: 411486.3.peg.707

3. Argininosuccinate Lyase, EC 4.3.2.1
   N(omega)-(L-Arginino)succinate ⇌ L-arginine + Fumarate  (cytosol)
   Genes: 411486.3.1061_26.peg or 411486.3.1062_26.peg or 411486.3.2879_25.peg

4. Argininosuccinate Synthase, EC 6.3.4.5
   L-aspartate + ATP + L-citrulline → AMP + N(omega)-(L-Arginino)succinate + proton + Diphosphate  (cytosol)
   Genes: 411486.3.2634_23.peg

5. Asparagine Synthase (Glutamine-Hydrolysing), EC 6.3.5.4
   L-aspartate + ATP + L-glutamine + Water → AMP + L-asparagine + L-glutamate + proton + Diphosphate  (cytosol)
   Genes: 411486.3.1955_14.peg or 411486.3.2527_11.peg

6. L-Asparagine Amidohydrolase / Cyanoamino Acid Metabolism / Nitrogen Metabolism Ec:3.5.1.1 Ec:3.5.1.38
   L-asparagine + Water → L-aspartate + Ammonium  (cytosol)
   Genes: 411486.3.596_16.peg

7. asparagine synthetase, EC 6.3.1.1
   L-aspartate + ATP + Ammonium → AMP + L-asparagine + proton + Diphosphate  (cytosol)
   Genes: 411486.3.2828.peg

8. L-aspartase, EC 4.3.1.1
   L-aspartate → Fumarate + Ammonium  (cytosol)
   Genes: 411486.3.peg.3001 or 411486.3.peg.3232

9. Aspartate Transaminase, EC 2.6.1.1
   2-Oxoglutarate + L-aspartate ⇌ L-glutamate + Oxaloacetate  (cytosol)
   Genes: 411486.3.1036.peg or 411486.3.2129.peg or 411486.3.2357.peg or 411486.3.3099.peg or 411486.3.3308.peg

Genes: 411486.3.peg.707, 411486.3.2866.peg, 411486.3.1061_26.peg, 411486.3.1062_26.peg, 411486.3.2879_25.peg, 411486.3.2634_23.peg, 411486.3.1955_14.peg, 411486.3.2527_11.peg, 411486.3.2828.peg, 411486.3.peg.3001, 411486.3.peg.3232, 411486.3.1036.peg, 411486.3.2129.peg, 411486.3.2357.peg, 411486.3.3099.peg, 411486.3.3308.peg, 411486.3.596_16.peg

Subsystem: Alanine and aspartate metabolism